One subsystem of gapfilled_cpd03422_c0 (C-CoMP-STC/GEM-mit1002), a genome-scale metabolic model of an organism or community that the file does not name: 9 reactions and 6 genes.
The model file names no subsystems; reactions are grouped by the subsystem or pathway that their identifiers have in BiGG, VMH, KEGG or MetaCyc, so a group may be only a fragment of its pathway.

- D-Ribulose5-phosphate => Formate + H+ + 3-4-dihydroxy-2-butanone4-phosphate in the cytosol. D-ribulose 5-phosphate formate-lyase (L-3,4-dihydroxybutan-2-one 4-phosphate-forming) (EC 4.1.99.12), encoded by 2608.
- 4--1-D-Ribitylamino-5-aminouracil + 3-4-dihydroxy-2-butanone4-phosphate => 2 H2O + Phosphate + H+ + 6-7-Dimethyl-8--1-D-ribityllumazine in the cytosol. 5-amino-6-(D-ribitylamino)uracil butanedionetransferase (EC 2.5.1.78), encoded by 2607.
- H+ + 2 6-7-Dimethyl-8--1-D-ribityllumazine => Riboflavin + 4--1-D-Ribitylamino-5-aminouracil in the cytosol. 6,7-Dimethyl-8-(1-D-ribityl)lumazine:6,7-dimethyl-8-(1-D-ribityl)lumazine 2,3-butanediyltransferase (EC 2.5.1.9), encoded by 2609.
- ATP + Riboflavin => ADP + FMN + H+ in the cytosol. ATP:riboflavin 5'-phosphotransferase (EC 2.7.1.26), encoded by 2653.
- ATP + FMN => PPi + FAD in the cytosol. ATP:FMN adenylyltransferase (EC 2.7.7.2), encoded by 2653.
- 3 H2O + GTP => PPi + Formate + 3 H+ + 2,5-Diamino-6-(5'-phosphoribosylamino)-4-pyrimidineone in the cytosol. GTP 7,8-8,9-dihydrolase (diphosphate-forming) (EC 3.5.4.25), encoded by 138 or 2608.
- H2O + H+ + 2,5-Diamino-6-(5'-phosphoribosylamino)-4-pyrimidineone => NH3 + 5-Amino-6--5-phosphoribosylaminouracil in the cytosol. 2,5-Diamino-6-hydroxy-4-(5-phosphoribosylamino)-pyrimidine 2-aminohydrolase (EC 3.5.4.26), encoded by 2610.
- NADP + 5-Amino-6--5-phosphoribitylaminouracil <=> NADPH + H+ + 5-Amino-6--5-phosphoribosylaminouracil in the cytosol. 5-amino-6-(5-phosphoribitylamino)uracil:NADP+ 1'-oxidoreductase (EC 1.1.1.193), encoded by 2610.
- H2O + H+ + 2,5-diamino-6-ribitylamino-4(3H)-pyrimidinone 5'-phosphate => NH3 + 5-Amino-6--5-phosphoribitylaminouracil in the cytosol. 2,5-diamino-6-ribitylamino-4(3H)-pyrimidinone 5'-phosphate deaminase (EC 3.5.4.-), encoded by 2610.

Genes: 2608, 138, 2653, 2607, 2609, 2610

Subsystem: Riboflavin metabolism